Fatty acid activation in an organism or community that the file does not name
Subsystem of 709_or_mb1_mdr_rdr_dp_mb2_lib_bz_fix (JorgeAEP/JorgeEspejel_MasterThesis), a genome-scale metabolic model of an organism or community that the file does not name. It holds 3 reactions and 4 genes.
The model file names no subsystems; reactions are grouped by the subsystem or pathway that their identifiers have in BiGG, VMH, KEGG or MetaCyc, so a group may be only a fragment of its pathway.

reaction | equation | compartment | EC | gene rule | PMID
FACOAL160: Fatty acid  CoA ligase  hexadecanoate | ATP + CoA + Hexadecanoate (n-C16:0) → AMP + Palmitoyl-CoA (n-C16:0CoA) + Diphosphate | cytosol | 6.2.1.3 | BFONLB_02159 or BFONLB_04769 or BFONLB_04994 or BFONLB_06917 | -
FACOAL161: Fatty acid  CoA ligase  hexadecenoate | ATP + CoA + Hexadecenoate (n-C16:1) → AMP + Hexadecenoyl-CoA (n-C16:1CoA) + Diphosphate | cytosol | - | BFONLB_02159 or BFONLB_04769 or BFONLB_04994 or BFONLB_06917 | -
FACOAL181: Fatty acid  CoA ligase  octadecenoate | ATP + CoA + Octadecenoate (n-C18:1) → AMP + Octadecenoyl-CoA (n-C18:1CoA) + Diphosphate | cytosol | - | BFONLB_02159 or BFONLB_04769 or BFONLB_04994 or BFONLB_06917 | -

Genes: BFONLB_02159, BFONLB_04769, BFONLB_04994, BFONLB_06917